Unassigned in Streptococcus mutans 4VF1
Subsystem of AGORA2 Streptococcus mutans 4VF1, a genome-scale metabolic model of Streptococcus mutans 4VF1, version 2.01. It holds 4 reactions and 9 genes.

reaction | equation | compartment | EC | gene rule | PMID
Oxaloacetate Decarboxylase | H+ + Oxaloacetate → CO2 + Pyruvate | cytosol | 1.1.1.38, 1.1.1.40, 4.1.1.-, 4.1.1.3 | SMU36_RS06115 or SMU36_RS06080 or SMU36_RS06085 or (SMU36_RS05710 or WP_002277988.1) | -
ATP:(R)-Glycerate 3-Phosphotransferase Ec:2.7.1.31 | ATP + D-glycerate → 3-Phospho-D-glycerate + ADP + H+ | cytosol | 2.7.1.31 | (WP_002275640.1 or SMU36_RS07995) or SMU36_RS05790 | -
Isocitrate:NADP+ Oxidoreductase (Decarboxylating) Ec:1.1.1.42 | Isocitrate + NADP+ ⇌ oxalatosuccinate(3-) + H+ + NADPH | cytosol | 1.1.1.42 | SMU36_RS01500 | -
Oxalosuccinate:NADP+ Oxidoreductase (Decarboxylating) Ec:1.1.1.42 | oxalatosuccinate(3-) + H+ → 2-Oxoglutarate + CO2 | cytosol | 1.1.1.42 | SMU36_RS01500 | -

Genes: SMU36_RS06115, SMU36_RS06080, SMU36_RS06085, SMU36_RS05710, WP_002277988.1, SMU36_RS01500, WP_002275640.1, SMU36_RS07995, SMU36_RS05790